One subsystem of AGORA2 Streptococcus mutans SM4, a genome-scale metabolic model of Streptococcus mutans SM4, version 2.01: 11 reactions and 12 genes.

1. Acetyl Coenzyme A Carboxylase, EC 6.4.1.2
   Acetyl-CoA + ATP + Bicarbonate → ADP + H+ + Malonyl-CoA + phosphate  (cytosol)
   Genes: SMU97_RS06160

2. Malonyl Coenzyme A-Acp Transacylase, EC 2.3.1.85
   acyl carrier protein + Malonyl-CoA ⇌ CoA + Malonyl-[acyl-carrier protein]  (cytosol)
   Genes: SMU97_RS08445 or SMU97_RS02635 or SMU97_RS02630 or WP_002268090.1

3. Acylcoa Hydrolase, Cis, Cis-11, 14-Eicosadienoyl Coenzyme A
   cis,cis-11,14-eicosadienoyl-CoA + H2O → CoA + Cis,Cis-11,14-Eicosadienoic Acid + H+  (cytosol)
   Genes: WP_002294009.1 or SMU97_RS03480

4. (13Z,16Z)-Docosadi-13,16-enoyl-CoA hydrolase
   (13Z,16Z)-Docosadi-13,16-enoyl-CoA + H2O ⇌ CoA + 13,16-Docosadienoic acid + 2 H+  (cytosol)
   Genes: WP_002294009.1 or SMU97_RS03480

5. fatty-acyl-ACP hydrolase, EC 3.1.2.21
   H2O + Octanoyl-ACP (n-C8:0ACP) → acyl carrier protein + H+ + octanoate (n-C8:0)  (cytosol)
   Genes: SMU97_RS03480 or WP_002294009.1

6. Acetyl Coenzyme A Acp Transacylase, EC 2.3.1.38
   acyl carrier protein + Acetyl-CoA ⇌ Acetyl-ACP + CoA  (cytosol)
   Genes: (SMU97_RS08435 or SMU97_RS06690) and SMU97_RS08460

7. fatty-acyl-ACP hydrolase
   Decanoyl-ACP (n-C10:0ACP) + H2O ⇌ acyl carrier protein + caprate + H+  (cytosol)
   Genes: SMU97_RS03480 or WP_002294009.1

8. Palmitoyl Coenzyme A Hydrolase, EC 3.1.2.2
   clupanodonyl CoA + H2O → clupanodonic acid + CoA + H+  (cytosol)
   Genes: SMU97_RS03480 or WP_002294009.1

9. Palmitoyl Coenzyme A Hydrolase, EC 3.1.2.2
   11Z,14Z,17Z-Eicosatrienoyl Coenzyme A + H2O → 11,14,17-Eicosatrienoic acid + CoA + H+  (cytosol)
   Genes: SMU97_RS03480 or WP_002294009.1

10. Palmitoyl Coenzyme A Hydrolase, EC 3.1.2.2
   adrenyl coenzyme A + H2O → adrenic acid + CoA + H+  (cytosol)
   Genes: SMU97_RS03480 or WP_002294009.1

11. Palmitoyl-CoA:retinol O-acyltransferase
   O2 + Palmitoyl-CoA (n-C16:0CoA) + All-trans-Retinol → Retinyl Palmitate + CoA + H2O  (cytosol)
   Genes: WP_002294117.1 or SMU97_RS00600

Subsystem: Fatty acid oxidation